One subsystem of BC (cumbof/muODE), a genome-scale metabolic model of an organism or community that the file does not name: 40 reactions and 12 genes.

1. Butyryl-[acyl-carrier protein]:malonyl-CoA C-acyltransferase(decarboxylating, oxoacyl- and enoyl-reducing), EC 2.3.1.85, 2.3.1.86
   H+ + NADH + But-2-enoyl-[acyl-carrier protein] → NAD + Butyryl-ACP  (cytosol)
   Genes: CP022412_2_1114 or CP022412_2_3154 or CP022412_2_421 or CP022412_2_980

2. butyryl-[acyl-carrier protein]:malonyl-[acyl-carrier-protein] C-acyltransferase (decarboxylating), EC 2.3.1.85, 2.3.1.86
   H+ + Butyryl-ACP + Malonyl-acyl-carrierprotein- → CO2 + 3-Oxohexanoyl-[acp] + ACP  (cytosol)
   Genes: CP022412_2_1114 or CP022412_2_1161 or CP022412_2_2322 or CP022412_2_421 or CP022412_2_848 or CP022412_2_980

3. (3R)-3-Hydroxyhexanoyl-[acyl-carrier-protein]:NADP+ oxidoreductase, EC 2.3.1.85, 2.3.1.86
   NADP + D-3-Hydroxyhexanoyl-[acp] ⇌ H+ + NADPH + 3-Oxohexanoyl-[acp]  (cytosol)
   Genes: CP022412_2_1114 or CP022412_2_1131 or CP022412_2_421 or CP022412_2_980

4. acetyl-CoA:[acyl-carrier-protein] S-acetyltransferase, EC 2.3.1.85, 2.3.1.86
   Acetyl-CoA + ACP ⇌ CoA + Acetyl-ACP  (cytosol)
   Genes: CP022412_2_1114 or CP022412_2_1161 or CP022412_2_2322 or CP022412_2_421 or CP022412_2_980

5. Acyl-[acyl-carrier-protein]:malonyl-[acyl-carrier-protein] C-acyltransferase (decarboxylating), EC 2.3.1.85, 2.3.1.86
   H+ + Malonyl-acyl-carrierprotein- + Acetyl-ACP → CO2 + Acetoacetyl-ACP + ACP  (cytosol)
   Genes: CP022412_2_1114 or CP022412_2_1161 or CP022412_2_2322 or CP022412_2_421 or CP022412_2_848 or CP022412_2_980

6. (3R)-3-Hydroxybutanoyl-[acyl-carrier protein]:NADP+ oxidoreductase, EC 2.3.1.85, 2.3.1.86
   NADP + (R)-3-Hydroxybutanoyl-[acyl-carrier protein] ⇌ H+ + NADPH + Acetoacetyl-ACP  (cytosol)
   Genes: CP022412_2_1114 or CP022412_2_1131 or CP022412_2_421 or CP022412_2_980

7. Malonyl-CoA:[acyl-carrier-protein] S-malonyltransferase, EC 2.3.1.85, 2.3.1.86
   Malonyl-CoA + ACP → CoA + Malonyl-acyl-carrierprotein-  (cytosol)
   Genes: CP022412_2_1114 or CP022412_2_2618 or CP022412_2_421 or CP022412_2_980

8. Octanoyl-[acyl-carrier protein]:malonyl-[acyl-carrier-protein] C-acyltransferase (decarboxylating), EC 2.3.1.85, 2.3.1.86
   H+ + Octanoyl-ACP + Malonyl-acyl-carrierprotein- → CO2 + 3-oxodecanoyl-acp + ACP  (cytosol)
   Genes: CP022412_2_1114 or CP022412_2_1161 or CP022412_2_2322 or CP022412_2_421 or CP022412_2_848 or CP022412_2_980

9. (3R)-3-Hydroxydecanoyl-[acyl-carrier-protein]:NADP+ oxidoreductase, EC 2.3.1.85, 2.3.1.86
   H+ + NADPH + 3-oxodecanoyl-acp → NADP + (R)-3-Hydroxydecanoyl-[acyl-carrier protein]  (cytosol)
   Genes: CP022412_2_1114 or CP022412_2_1131 or CP022412_2_421 or CP022412_2_980

10. (3R)-3-Hydroxybutanoyl-[acyl-carrier-protein] hydro-lyase, EC 2.3.1.85, 2.3.1.86
   (R)-3-Hydroxydecanoyl-[acyl-carrier protein] ⇌ H2O + (2E)-Decenoyl-[acp]  (cytosol)
   Genes: CP022412_2_1114 or CP022412_2_1436 or CP022412_2_421 or CP022412_2_980

11. Decanoyl-[acyl-carrier protein]:malonyl-CoA C-acyltransferase(decarboxylating, oxoacyl- and enoyl-reducing), EC 2.3.1.85, 2.3.1.86
   H+ + NADH + (2E)-Decenoyl-[acp] → NAD + Decanoyl-ACP  (cytosol)
   Genes: CP022412_2_1114 or CP022412_2_3154 or CP022412_2_421 or CP022412_2_980

12. Decanoyl-[acyl-carrier protein]:malonyl-[acyl-carrier-protein] C-acyltransferase (decarboxylating), EC 2.3.1.85, 2.3.1.86
   H+ + Decanoyl-ACP + Malonyl-acyl-carrierprotein- → CO2 + 3-oxododecanoyl-acp + ACP  (cytosol)
   Genes: CP022412_2_1114 or CP022412_2_1161 or CP022412_2_2322 or CP022412_2_421 or CP022412_2_848 or CP022412_2_980

13. (3R)-3-Hydroxydodecanoyl-[acyl-carrier-protein]:NADP+ oxidoreductase, EC 2.3.1.85, 2.3.1.86
   NADP + D-3-Hydroxydodecanoyl-[acp] ⇌ H+ + NADPH + 3-oxododecanoyl-acp  (cytosol)
   Genes: CP022412_2_1114 or CP022412_2_1131 or CP022412_2_421 or CP022412_2_980

14. fatty-acyl-ACP hydrolase, EC 3.1.2.14
   H2O + Decanoyl-ACP → H+ + ACP + Decanoate  (cytosol)

15. Decanoyl-[acyl-carrier protein]:malonyl-CoA C-acyltransferase(decarboxylating, oxoacyl- and enoyl-reducing and thioester-hydrolysing), EC 2.3.1.85, 2.3.1.86
   H+ + NADPH + (2E)-Decenoyl-[acp] → NADP + Decanoyl-ACP  (cytosol)
   Genes: CP022412_2_1114 or CP022412_2_3154 or CP022412_2_421 or CP022412_2_980

16. Tetradecanoyl-[acyl-carrier protein]:malonyl-[acyl-carrier-protein] C-acyltransferase (decarboxylating), EC 2.3.1.85, 2.3.1.86
   H+ + Myristoyl-ACP + Malonyl-acyl-carrierprotein- → CO2 + 3-oxohexadecanoyl-acp + ACP  (cytosol)
   Genes: CP022412_2_1114 or CP022412_2_1161 or CP022412_2_2322 or CP022412_2_421 or CP022412_2_848 or CP022412_2_980

17. (3R)-3-Hydroxypalmitoyl-[acyl-carrier-protein]:NADP+ oxidoreductase, EC 2.3.1.85, 2.3.1.86
   NADP + R-3-hydroxypalmitoyl-acyl-carrierprotein- ⇌ H+ + NADPH + 3-oxohexadecanoyl-acp  (cytosol)
   Genes: CP022412_2_1114 or CP022412_2_1131 or CP022412_2_421 or CP022412_2_980

18. dodecanoyl-[acyl-carrier-protein]:malonyl-[acyl-carrier-protein] C-acyltransferase (decarboxylating), EC 2.3.1.85, 2.3.1.86
   H+ + Dodecanoyl-ACP + Malonyl-acyl-carrierprotein- → CO2 + 3-oxotetradecanoyl-acp + ACP  (cytosol)
   Genes: CP022412_2_1114 or CP022412_2_1161 or CP022412_2_2322 or CP022412_2_421 or CP022412_2_848 or CP022412_2_980

19. (3R)-3-Hydroxytetradecanoyl-[acyl-carrier-protein]:NADP+ oxidoreductase, EC 2.3.1.85, 2.3.1.86
   NADP + HMA ⇌ H+ + NADPH + 3-oxotetradecanoyl-acp  (cytosol)
   Genes: CP022412_2_1114 or CP022412_2_1131 or CP022412_2_421 or CP022412_2_980

20. hexanoyl-[acyl-carrier protein]:malonyl-[acyl-carrier-protein] C-acyltransferase (decarboxylating), EC 2.3.1.85, 2.3.1.86
   H+ + Hexanoyl-ACP + Malonyl-acyl-carrierprotein- → CO2 + 3-oxooctanoyl-acp + ACP  (cytosol)
   Genes: CP022412_2_1114 or CP022412_2_1161 or CP022412_2_2322 or CP022412_2_421 or CP022412_2_848 or CP022412_2_980

21. (3R)-3-Hydroxyoctanoyl-[acyl-carrier-protein]:NADP+ oxidoreductase, EC 2.3.1.85, 2.3.1.86
   NADP + (R)-3-Hydroxyoctanoyl-[acyl-carrier protein] ⇌ H+ + NADPH + 3-oxooctanoyl-acp  (cytosol)
   Genes: CP022412_2_1114 or CP022412_2_1131 or CP022412_2_421 or CP022412_2_980

22. Dodecanoyl-[acyl-carrier protein]:malonyl-CoA C-acyltransferase(decarboxylating, oxoacyl- and enoyl-reducing), EC 2.3.1.85, 2.3.1.86
   H+ + NADH + (2E)-Dodecenoyl-[acp] → NAD + Dodecanoyl-ACP  (cytosol)
   Genes: CP022412_2_1114 or CP022412_2_3154 or CP022412_2_421 or CP022412_2_980

23. Dodecanoyl-[acyl-carrier-protein] hydrolase, EC 3.1.2.21
   H2O + Dodecanoyl-ACP → H+ + ACP + ddca  (cytosol)
   Genes: CP022412_2_2307 or CP022412_2_234

24. (3R)-3-Hydroxybutanoyl-[acyl-carrier-protein] hydro-lyase, EC 2.3.1.85, 2.3.1.86
   D-3-Hydroxyhexanoyl-[acp] ⇌ H2O + (2E)-Hexenoyl-[acp]  (cytosol)
   Genes: CP022412_2_1114 or CP022412_2_1436 or CP022412_2_421 or CP022412_2_980

25. Hexanoyl-[acyl-carrier protein]:malonyl-CoA C-acyltransferase(decarboxylating, oxoacyl- and enoyl-reducing), EC 2.3.1.85, 2.3.1.86
   H+ + NADH + (2E)-Hexenoyl-[acp] → NAD + Hexanoyl-ACP  (cytosol)
   Genes: CP022412_2_1114 or CP022412_2_3154 or CP022412_2_421 or CP022412_2_980

26. Hexanoyl-[acyl-carrier protein]:oxoacyl- and enoyl-reducing and thioester-hydrolysing), EC 2.3.1.85, 2.3.1.86
   H+ + NADPH + (2E)-Hexenoyl-[acp] → NADP + Hexanoyl-ACP  (cytosol)
   Genes: CP022412_2_1114 or CP022412_2_3154 or CP022412_2_421 or CP022412_2_980

27. (3R)-3-Hydroxypalmitoyl-[acyl-carrier-protein] hydro-lyase, EC 2.3.1.85, 2.3.1.86
   R-3-hydroxypalmitoyl-acyl-carrierprotein- ⇌ H2O + (2E)-Hexadecenoyl-[acp]  (cytosol)
   Genes: CP022412_2_1114 or CP022412_2_1436 or CP022412_2_421 or CP022412_2_980

28. Hexadecanoyl-[acyl-carrier protein]:malonyl-CoA C-acyltransferase(decarboxylating, oxoacyl- and enoyl-reducing), EC 2.3.1.85, 2.3.1.86
   H+ + NADH + (2E)-Hexadecenoyl-[acp] → NAD + hexadecanoyl-acp  (cytosol)
   Genes: CP022412_2_1114 or CP022412_2_3154 or CP022412_2_421 or CP022412_2_980

29. Hexadecanoyl-[acyl-carrier protein:malonyl-CoA C-acyltransferase(decarboxylating, oxoacyl- and enoyl-reducing and thioester-hydrolysing), EC 2.3.1.85, 2.3.1.86
   H+ + NADPH + (2E)-Hexadecenoyl-[acp] → NADP + hexadecanoyl-acp  (cytosol)
   Genes: CP022412_2_1114 or CP022412_2_3154 or CP022412_2_421 or CP022412_2_980

30. (3R)-3-Hydroxybutanoyl-[acyl-carrier-protein] hydro-lyase, EC 2.3.1.85, 2.3.1.86
   (R)-3-Hydroxyoctanoyl-[acyl-carrier protein] → H2O + (2E)-Octenoyl-[acp]  (cytosol)
   Genes: CP022412_2_1114 or CP022412_2_1436 or CP022412_2_421 or CP022412_2_980

31. Octanoyl-[acyl-carrier protein]:malonyl-CoA C-acyltransferase(decarboxylating, oxoacyl- and enoyl-reducing), EC 2.3.1.85, 2.3.1.86
   H+ + NADH + (2E)-Octenoyl-[acp] → NAD + Octanoyl-ACP  (cytosol)
   Genes: CP022412_2_1114 or CP022412_2_3154 or CP022412_2_421 or CP022412_2_980

32. fatty-acyl-ACP hydrolase, EC 3.1.2.14
   H2O + Octanoyl-ACP → H+ + ACP + octanoate  (cytosol)

33. Octanoyl-[acyl-carrier protein]:malonyl-CoA C-acyltransferase(decarboxylating, oxoacyl- and enoyl-reducing and thioester-hydrolysing), EC 2.3.1.85, 2.3.1.86
   H+ + NADPH + (2E)-Octenoyl-[acp] → NADP + Octanoyl-ACP  (cytosol)
   Genes: CP022412_2_1114 or CP022412_2_3154 or CP022412_2_421 or CP022412_2_980

34. (3R)-3-Hydroxypalmitoyl-[acyl-carrier-protein] hydro-lyase, EC 2.3.1.85, 2.3.1.86
   HMA ⇌ H2O + (2E)-Tetradecenoyl-[acp]  (cytosol)
   Genes: CP022412_2_1114 or CP022412_2_1436 or CP022412_2_421 or CP022412_2_980

35. Tetradecanoyl-[acyl-carrier protein]:malonyl-CoA C-acyltransferase(decarboxylating, oxoacyl- and enoyl-reducing), EC 2.3.1.85, 2.3.1.86
   H+ + NADH + (2E)-Tetradecenoyl-[acp] → NAD + Myristoyl-ACP  (cytosol)
   Genes: CP022412_2_1114 or CP022412_2_3154 or CP022412_2_421 or CP022412_2_980

36. fatty-acyl-ACP hydrolase, EC 3.1.2.14
   H2O + Myristoyl-ACP → H+ + ACP + Myristic acid  (cytosol)

37. Tetradecanoyl-[acyl-carrier protein]:malonyl-CoA C-acyltransferase(decarboxylating, oxoacyl- and enoyl-reducing and thioester-hydrolysing), EC 2.3.1.85, 2.3.1.86
   H+ + NADPH + (2E)-Tetradecenoyl-[acp] → NADP + Myristoyl-ACP  (cytosol)
   Genes: CP022412_2_1114 or CP022412_2_3154 or CP022412_2_421 or CP022412_2_980

38. Dodecanoyl-[acyl-carrier protein]: malonyl-CoA C-acyltransferase(decarboxylating, oxoacyl- and enoyl-reducing and thioester-hydrolysing), EC 2.3.1.85, 2.3.1.86
   H+ + NADPH + (2E)-Dodecenoyl-[acp] → NADP + Dodecanoyl-ACP  (cytosol)
   Genes: CP022412_2_1114 or CP022412_2_3154 or CP022412_2_421 or CP022412_2_980

39. fatty-acyl-ACP hydrolase, EC 3.1.2.14
   H2O + Octadecanoyl-ACP → H+ + ACP + ocdca  (cytosol)

40. RXN-9548, EC 3.1.2.14
   H2O + Stearoyl-[acyl-carrier protein] → H+ + ACP + ocdca  (cytosol)

Subsystem: palmitate biosynthesis I (type I fatty acid synthase)